Alanine, aspartate and glutamate metabolism in Acetivibrio clariflavus DSM 19732
Subsystem of KBase model GCF_000237085.1, a genome-scale metabolic model of Acetivibrio clariflavus DSM 19732. It holds 12 reactions and 18 genes.
The model file names no subsystems; reactions are grouped by the subsystem or pathway that their identifiers have in BiGG, VMH, KEGG or MetaCyc, so a group may be only a fragment of its pathway.

1. L-Aspartic acid:oxygen oxidoreductase (deaminating) (rxn00262_c0), EC 1.4.3.16, 1.4.3.2
   H2O + O2 + L-Aspartate → NH3 + H2O2 + Oxaloacetate  (cytosol)
   Genes: CLOCL_RS20605

2. L-Aspartate:2-oxoglutarate aminotransferase (rxn00260_c0), EC 2.6.1.1
   2-Oxoglutarate + L-Aspartate ⇌ L-Glutamate + Oxaloacetate  (cytosol)
   Genes: CLOCL_RS13320 and CLOCL_RS08800 and CLOCL_RS14245 and CLOCL_RS15155 and CLOCL_RS12505

3. L-glutamine:D-fructose-6-phosphate isomerase (deaminating) (rxn00555_c0), EC 2.6.1.16
   L-Glutamine + D-fructose-6-phosphate ⇌ L-Glutamate + D-Glucosamine phosphate  (cytosol)
   Genes: CLOCL_RS14580

4. L-Glutamate:ammonia ligase (ADP-forming) (rxn00187_c0), EC 6.3.1.2
   ATP + NH3 + L-Glutamate → ADP + Phosphate + L-Glutamine + H+  (cytosol)
   Genes: CLOCL_RS06605 or CLOCL_RS19280

5. L-Glutamine amidohydrolase (rxn00189_c0), EC 3.5.1.2, 3.5.1.38, 6.3.5.4
   H2O + L-Glutamine → NH3 + L-Glutamate  (cytosol)
   Genes: CLOCL_RS06225

6. L-Glutamate:NADP+ oxidoreductase (deaminating) (rxn00184_c0), EC 1.4.1.3, 1.4.1.4
   H2O + NADP + L-Glutamate ⇌ NADPH + NH3 + 2-Oxoglutarate + H+  (cytosol)
   Genes: CLOCL_RS00405

7. L-Glutamate:NADP+ oxidoreductase (transaminating) (rxn00085_c0), EC 1.4.1.13
   NADP + 2 L-Glutamate ⇌ NADPH + 2-Oxoglutarate + L-Glutamine + H+  (cytosol)
   Genes: CLOCL_RS00075 and CLOCL_RS00390 and CLOCL_RS00080

8. L-Aspartate:ammonia ligase (AMP-forming) (rxn00340_c0), EC 6.3.1.1, 6.3.5.4
   ATP + NH3 + L-Aspartate → PPi + AMP + 2 H+ + L-Asparagine  (cytosol)
   Genes: CLOCL_RS05300

9. L-Citrulline:L-aspartate ligase (AMP-forming) (rxn01434_c0), EC 6.3.4.5
   ATP + L-Aspartate + Citrulline ⇌ PPi + AMP + 2 H+ + L-Argininosuccinate  (cytosol)
   Genes: CLOCL_RS05970

10. 2-(Nomega-L-arginino)succinate arginine-lyase (fumarate-forming) (rxn00802_c0), EC 4.3.2.1
   L-Argininosuccinate ⇌ L-Arginine + Fumarate  (cytosol)
   Genes: CLOCL_RS05965

11. L-Aspartate ammonia-lyase (rxn00347_c0), EC 3.5.1.38, 4.3.1.1
   L-Aspartate ⇌ NH3 + Fumarate  (cytosol)
   Genes: CLOCL_RS07710

12. L-Alanine:NAD+ oxidoreductase (deaminating) (rxn00278_c0), EC 1.4.1.1
   NADH + NH3 + Pyruvate + H+ → H2O + NAD + L-Alanine  (cytosol)

Genes: CLOCL_RS20605, CLOCL_RS05965, CLOCL_RS05300, CLOCL_RS14580, CLOCL_RS06605, CLOCL_RS19280, CLOCL_RS06225, CLOCL_RS00405, CLOCL_RS13320, CLOCL_RS08800, CLOCL_RS14245, CLOCL_RS15155, CLOCL_RS12505, CLOCL_RS05970, CLOCL_RS00075, CLOCL_RS00390, CLOCL_RS00080, CLOCL_RS07710